Cardiolipin Biosynthesis CL(10:0/i-14:0/21:0/i-24:0) (SMP0181167, PW182859)

Organism: Homo sapiens
Category: Metabolite Pathway / Metabolic

Description
Cardiolipin (CL) is an important component of the inner mitochondrial membrane where it constitutes about 20% of the total lipid composition. It is essential for the optimal function of numerous enzymes that are involved in mitochondrial energy metabolism (Wikipedia). Cardiolipin biosynthesis occurs mainly in the mitochondria, but there also exists an alternative synthesis route for CDP-diacylglycerol that takes place in the endoplasmic reticulum. This second route may supplement this pathway. All membrane-localized enzymes are coloured dark green in the image. First, dihydroxyacetone phosphate (or glycerone phosphate) from glycolysis is used by the cytosolic enzyme glycerol-3-phosphate dehydrogenase [NAD(+)] to synthesize sn-glycerol 3-phosphate. Second, the mitochondrial outer membrane enzyme glycerol-3-phosphate acyltransferase esterifies an acyl-group to the sn-1 position of sn-glycerol 3-phosphate to form 1-acyl-sn-glycerol 3-phosphate (lysophosphatidic acid or LPA). Third, the enzyme 1-acyl-sn-glycerol-3-phosphate acyltransferase converts LPA into phosphatidic acid (PA or 1,2-diacyl-sn-glycerol 3-phosphate) by esterifying an acyl-group to the sn-2 position of the glycerol backbone. PA is then transferred to the inner mitochondrial membrane to continue cardiolipin synthesis. Fourth, magnesium-dependent phosphatidate cytidylyltransferase catalyzes the conversion of PA into CDP-diacylglycerol. Fifth, CDP-diacylglycerol--glycerol-3-phosphate 3-phosphatidyltransferase synthesizes phosphatidylglycerophosphate (PGP). Sixth, phosphatidylglycerophosphatase and protein-tyrosine phosphatase dephosphorylates PGP to form phosphatidylglycerol (PG). Last, cardiolipin synthase catalyzes the synthesis of cardiolipin by transferring a phosphatidyl group from a second CDP-diacylglycerol to PG. It requires a divalent metal cation cofactor.

References
PMID 16678169, PMID 21173190, PMID 22409430, PMID 18238778, PMID 16460752, PMID 24549054, PMID 7772607, PMID 14702039, PMID 17974005